One subsystem of AGORA2 Streptococcus agalactiae CCUG 25532, a genome-scale metabolic model of Streptococcus agalactiae CCUG 25532, version 2.01: 9 reactions and 7 genes.

reaction | equation | compartment | EC | gene rule | PMID
geranylgeranyltranstransferase | 2-trans,6-trans,10-trans-geranylgeranyl diphosphate(3-) + Isopentenyl diphosphate → all-trans-Pentaprenyl diphosphate + Diphosphate | cytosol | 2.5.1.81 | SAG0053_RS115595 | -
trans-pentaprenyltranstransferase | Isopentenyl diphosphate + all-trans-Pentaprenyl diphosphate → all-trans-Hexaprenyl diphosphate + Diphosphate | cytosol | 2.5.1.90 | SAG0053_RS115595 | -
trans-hexaprenyltranstransferase | all-trans-Hexaprenyl diphosphate + Isopentenyl diphosphate → all-trans-Heptaprenyl diphosphate + Diphosphate | cytosol | 2.5.1.30 | unknown gene and SAG0053_RS115595 | -
all-trans-Heptaprenyltransferase | all-trans-Heptaprenyl diphosphate + Isopentenyl diphosphate → all-trans-Octaprenyl diphosphate + Diphosphate | cytosol | 2.5.1.90 | - | -
dimethylallyl-diphosphate:leachianone-G 2-dimethylallyltransferase | Dimethylallyl diphosphate + Leachianone G ⇌ Diphosphate + Sophoraflavanone G | cytosol | - | SAG0053_RS120985 | -
2-C-methyl-D-erythritol 4-phosphate cytidylyltransferase | 2-C-methyl-D-erythritol 4-phosphate + CTP + H+ → 4-(cytidine 5-diphospho)-2-C-methyl-D-erythritol + Diphosphate | cytosol | 2.7.7.60 | WP_032457585.1 or SAG0053_RS115340 | -
4-(cytidine 5-diphospho)-2-C-methyl-D-erythritol kinase | 4-(cytidine 5-diphospho)-2-C-methyl-D-erythritol + ATP → 2-phospho-4-(cytidine 5-diphospho)-2-C-methyl-D-erythritol + ADP + H+ | cytosol | 2.7.1.148 | SAG0053_RS120260 | -
dimethylallyl-diphosphate:naringenin 8-dimethylallyltransferase | Dimethylallyl diphosphate + Naringenin ⇌ Flavaprenin + Diphosphate | cytosol | - | WP_000174550.1 | -
S-prenyl-L-cysteine:oxygen oxidoreductase | H2O + O2 + Prenyl-L-cysteine → L-cysteine + Hydrogen peroxide + Prenal | cytosol | - | WP_000438901.1 | -

Genes: SAG0053_RS120260, SAG0053_RS115595, SAG0053_RS120985, WP_032457585.1, SAG0053_RS115340, WP_000174550.1, WP_000438901.1

Subsystem: Terpenoid backbone biosynthesis